One subsystem of Prevotella_stercorea_DSM_18206 (opencobra/cobratoolbox), a genome-scale metabolic model of Leyella stercorea DSM 18206: 11 reactions and 10 genes.

reaction | equation | compartment | EC | gene rule | PMID
adenylsuccinate lyase | N6-(1,2-Dicarboxyethyl)-AMP <-> AMP + Fumarate | cytosol | 4.3.2.2 | g.23116.CDS.1254 | -
adenylosuccinate lyase | (S)-2-[5-Amino-1-(5-phospho-D-ribosyl)imidazole-4-carboxamido]succinate <-> Fumarate + 5-Amino-1-(5-Phospho-D-ribosyl)imidazole-4-carboxamide | cytosol | 4.3.2.2 | g.23116.CDS.1254 | -
phosphoribosylaminoimidazolecarboxamide formyltransferase | 5-Amino-1-(5-Phospho-D-ribosyl)imidazole-4-carboxamide + 10-Formyltetrahydrofolate <-> 5-Formamido-1-(5-phospho-D-ribosyl)imidazole-4-carboxamide + 5,6,7,8-Tetrahydrofolate | cytosol | 2.1.2.3 | g.23116.CDS.2083 and g.23116.CDS.2083 | -
IMP cyclohydrolase | H2O + IMP <-> 5-Formamido-1-(5-phospho-D-ribosyl)imidazole-4-carboxamide | cytosol | 2.1.2.3, 3.5.4.10 | g.23116.CDS.2083 and g.23116.CDS.2083 | -
glutamine phosphoribosyldiphosphate amidotransferase | H2O + L-glutamine + 5-Phospho-alpha-D-ribose 1-diphosphate -> L-glutamate(1-) + Diphosphate + 5-Phospho-beta-D-ribosylamine | cytosol | 2.4.2.14 | g.23116.CDS.2233 or g.23116.CDS.1263 | -
phosphoribosylglycinamide synthetase | ATP + Glycine + 5-Phospho-beta-D-ribosylamine -> H+ + phosphate + ADP + N1-(5-Phospho-D-ribosyl)glycinamide | cytosol | - | g.23116.CDS.1454 | -
GAR transformylase-T | ATP + Formate + N1-(5-Phospho-D-ribosyl)glycinamide -> H+ + phosphate + ADP + N2-Formyl-N1-(5-phospho-D-ribosyl)glycinamide | cytosol | 2.1.2, 2.1.2.- | g.23116.CDS.569 | -
phosphoribosylformylglycinamidine synthase | H2O + ATP + L-glutamine + N2-Formyl-N1-(5-phospho-D-ribosyl)glycinamide -> H+ + L-glutamate(1-) + phosphate + ADP + 2-(Formamido)-N1-(5-phospho-D-ribosyl)acetamidine | cytosol | 6.3.5.3 | unknown gene and g.23116.CDS.903 and g.23116.CDS.903 | -
phosphoribosylaminoimidazole synthase | ATP + 2-(Formamido)-N1-(5-phospho-D-ribosyl)acetamidine -> 2 H+ + phosphate + 5-amino-1-(5-phospho-D-ribosyl)imidazole + ADP | cytosol | 6.3.3.1 | g.23116.CDS.1167 | -
Phosphoribosylaminoimidazole carboxylase | 5-amino-1-(5-phospho-D-ribosyl)imidazole + ATP + Bicarbonate -> H+ + phosphate + 5-amino-1-(5-phospho-D-ribosyl)imidazole-4-carboxylate + ADP | cytosol | - | g.23116.CDS.407 and unknown gene | -
phosphoribosylaminoimidazolesuccinocarboxamide synthase | 5-amino-1-(5-phospho-D-ribosyl)imidazole-4-carboxylate + ATP + L-aspartate(1-) -> H+ + phosphate + ADP + (S)-2-[5-Amino-1-(5-phospho-D-ribosyl)imidazole-4-carboxamido]succinate | cytosol | 6.3.2.6 | g.23116.CDS.1620 | -

Subsystem: Purine synthesis